A KEGG organism pathway
Organism: Rhizobium sp. 11515TR (Prokaryotes > Bacteria > Alphaproteobacteria > Rhizobium)
Derived from the reference map by orthology, which does not show that the pathway is active here.

## Genes
  CKA34_05435: DNA mismatch repair protein MutS [K03555]
  CKA34_07180: DNA mismatch repair endonuclease MutL [K03572]
  CKA34_06225: ATP-dependent DNA helicase [K03657; EC 5.6.2.4]
  CKA34_14580: ATP-dependent DNA helicase [K03657; EC 5.6.2.4]
  CKA34_28630: DNA helicase II [K03657; EC 5.6.2.4]
  CKA34_04795: exodeoxyribonuclease VII large subunit [K03601; EC 3.1.11.6]
  CKA34_07560: exodeoxyribonuclease VII small subunit [K03602; EC 3.1.11.6]
  recJ (CKA34_11790): single-stranded-DNA-specific exonuclease RecJ [K07462; EC 3.1.-.-]
  CKA34_12410: single-stranded DNA-binding protein [K03111]
  CKA34_10090: DNA polymerase III subunit alpha [K02337; EC 2.7.7.7]
  CKA34_05035: DNA polymerase III subunit beta [K02338; EC 2.7.7.7]
  CKA34_03600: DNA polymerase III subunit gamma/tau [K02343; EC 2.7.7.7]
  CKA34_02810: DNA polymerase III subunit delta [K02340; EC 2.7.7.7]
  CKA34_12565: DNA polymerase III subunit delta' [K02341; EC 2.7.7.7]
  CKA34_01645: DNA polymerase III subunit epsilon [K02342; EC 2.7.7.7]
  CKA34_02875: DNA polymerase III subunit epsilon [K02342; EC 2.7.7.7]
  CKA34_09310: DNA polymerase III subunit chi [K02339; EC 2.7.7.7]
  CKA34_14690: DNA ligase (NAD(+)) LigA [K01972; EC 6.5.1.2]

Name of this pathway: Mismatch repair - Rhizobium sp. 11515TR
KEGG pathway rhr03430
Class: Genetic Information Processing > Replication and repair
